Transport in Campylobacter concisus
Subsystem of 199.901 (emmamglass/PATHGENN), a genome-scale metabolic model of Campylobacter concisus. It holds 45 reactions.
The model file names no subsystems; reactions are grouped by the subsystem or pathway that their identifiers have in BiGG, VMH, KEGG or MetaCyc, so a group may be only a fragment of its pathway.

- D-Fructose [extracellular] + Phosphoenolpyruvate [cytosol] => Pyruvate [cytosol] + D-fructose-6-phosphate [cytosol]. Fructose transport via PEP:Pyr PTS (f6p generating), no gene assigned.
- Oxaloacetate [extracellular] + H+ [extracellular] + 2 Na+ [extracellular] <=> CO2 [cytosol] + Pyruvate [cytosol] + 2 Na+ [cytosol]. Oxaloacetate Decarboxylase (na pump), no gene assigned.
- PAN [extracellular] <=> PAN [cytosol]. Pantothenate transport via diffusion (extracellular to periplasm), no gene assigned.
- Nicotinamide [extracellular] <=> Nicotinamide [cytosol]. Nicotinamide Transport, no gene assigned.
- Mn2+ [extracellular] + H2O [extracellular] + ATP [cytosol] <=> Mn2+ [cytosol] + ADP [cytosol] + Phosphate [cytosol] + H+ [cytosol]. Abc-Type Manganese Permease Complex (EC 3.6.3.35, 3.A.1.15.-, 7.2.2.c), no gene assigned.
- H2O [extracellular] + ATP [cytosol] + Ca2+ [extracellular] <=> ADP [cytosol] + Phosphate [cytosol] + Ca2+ [cytosol] + H+ [cytosol]. calcium efflux  via ABC system (EC 3.6.3.-, 3.6.3.8, 7.2.2.h), no gene assigned.
- Citrulline [extracellular] <=> Citrulline [cytosol]. TRANS-RXN-227.cm, no gene assigned.
- Thiamin [extracellular] + H2O [extracellular] + ATP [cytosol] => ADP [cytosol] + Phosphate [cytosol] + H+ [cytosol] + Thiamin [cytosol]. Thiamine Transport Via Abc System (EC 7.6.2.p), no gene assigned.
- L-Tryptophan [extracellular] + H2O [extracellular] + ATP [cytosol] => ADP [cytosol] + Phosphate [cytosol] + L-Tryptophan [cytosol] + H+ [cytosol]. Nonpolar-Amino-Acid-Transporting Atpase (EC 3.6.3.22), no gene assigned.
- H2O [extracellular] + Phosphate [extracellular] + ATP [cytosol] => ADP [cytosol] + 2 Phosphate [cytosol] + H+ [cytosol]. Phosphate-Transporting Atpase (EC 3.6.3.27, 3.A.1.7.-, 7.3.2.1), no gene assigned.
- Trithionate [extracellular] + Menaquinol 8 [extracellular] <=> Menaquinone 8 [cytosol] + Sulfite [cytosol] + H2S2O3 [cytosol]. Trithionate Reductase, no gene assigned.
- H+ [extracellular] + Sulfite [extracellular] <=> H+ [cytosol] + Sulfite [cytosol]. sulfate transport exchange via proton symport, no gene assigned.
- Tetrathionate [extracellular] + methymenaquinol 7 [extracellular] <=> 2 H2S2O3 [cytosol] + methylmenaquinone 7 [cytosol]. Tetrathionate Reductase, no gene assigned.
- Sulfite [extracellular] + 3 methymenaquinol 7 [extracellular] <=> 3 methylmenaquinone 7 [cytosol] + 3 H2O [cytosol] + H2S [cytosol]. Sulfite Reductase (methylmenaquinone), no gene assigned.
- Adenosine [extracellular] <=> Adenosine [cytosol]. adenosine transport via diffusion (extracellular to periplasm), no gene assigned.
- 2 NADPH [cytosol] + O2 [cytosol] + 14 H+ [cytosol] => 12 H+ [extracellular] + 2 H2O [extracellular] + 2 NADP [cytosol]. Light_rxn_1, no gene assigned.
- Oxaloacetate [extracellular] + Citrate [extracellular] + H+ [extracellular] <=> Oxaloacetate [cytosol] + H+ [cytosol] + Citrate [cytosol]. JM_Cre_733, no gene assigned.
- L-Glutamate [extracellular] + L-Proline [extracellular] <=> L-Glutamate [cytosol] + L-Proline [cytosol]. -, no gene assigned.
- L-Glutamate [extracellular] + L-Aspartate [extracellular] <=> L-Glutamate [cytosol] + L-Aspartate [cytosol]. aspartate-glutamate peroxisomal shuttle, no gene assigned.
- H2O [extracellular] + ATP [cytosol] + L-Tyrosine [extracellular] => ADP [cytosol] + Phosphate [cytosol] + H+ [cytosol] + L-Tyrosine [cytosol]. ATP phosphohydrolase (polar-amino-acid-importing) (EC 3.6.3.21), no gene assigned.
- 2 H+ [extracellular] + 2 L-Cysteine [extracellular] <=> 2 H+ [cytosol] + 2 L-Cysteine [cytosol]. Cotransport of L-cysteine and H+, no gene assigned.
- 2 L-Methionine [extracellular] + 2 H+ [extracellular] <=> 2 L-Methionine [cytosol] + 2 H+ [cytosol]. Cotransport of L-methionine and H+, no gene assigned.
- 2 L-Phenylalanine [extracellular] + 2 H+ [extracellular] <=> 2 L-Phenylalanine [cytosol] + 2 H+ [cytosol]. Cotransport of L-phenylalanine and H+, no gene assigned.
- Riboflavin [extracellular] <=> Riboflavin [cytosol]. Riboflavin permease, no gene assigned.
- Co2+ [extracellular] + H2O [extracellular] + ATP [cytosol] <=> ADP [cytosol] + Phosphate [cytosol] + H+ [cytosol] + Co2+ [cytosol]. Rxnbwi-115367.Ce, no gene assigned.
- Folate [extracellular] <=> Folate [cytosol]. Folate Transport (Plasma Membrane), no gene assigned.
- Pyridoxol [extracellular] <=> Pyridoxol [cytosol]. Vitamin B6 Transport (Plasma Membrane), no gene assigned.
- 3 ADP [cytosol] + 3 Phosphate [extracellular] + 14 H+ [extracellular] <=> 3 H2O [cytosol] + 3 ATP [cytosol] + 11 H+ [cytosol]. Light_rxn_2, no gene assigned.
- 2 H+ [extracellular] + 2 L-Leucine [extracellular] <=> 2 H+ [cytosol] + 2 L-Leucine [cytosol]. Cotransport of L-leucine and H+, no gene assigned.
- D-Fructose [extracellular] + Phosphoenolpyruvate [cytosol] => Pyruvate [cytosol] + D-fructose-1-phosphate [cytosol]. D-fructose transport via PEP:Pyr PTS, no gene assigned.
- 2 Cl- [extracellular] + H+ [extracellular] <=> H+ [cytosol] + 2 Cl- [cytosol]. Chloride/Proton Antiport, no gene assigned.
- BIOT [extracellular] + H2O [extracellular] + ATP [cytosol] => ADP [cytosol] + Phosphate [cytosol] + H+ [cytosol] + BIOT [cytosol]. Biotin ABC transporter, no gene assigned.
- Mg [extracellular] + H2O [extracellular] + ATP [cytosol] => ADP [cytosol] + Phosphate [cytosol] + H+ [cytosol] + Mg [cytosol]. Mg2+-Importing Atpase (EC 3.6.3.2, 7.2.2.m), no gene assigned.
- H+ [extracellular] + Nitrite [extracellular] + 3 Menaquinol 8 [extracellular] => 2 H2O [cytosol] + NH3 [cytosol] + 3 Menaquinone 8 [cytosol]. nitrite Reductase (Menaquinole-8, periplasm), no gene assigned.
- L-Valine [extracellular] + H2O [extracellular] + ATP [cytosol] => ADP [cytosol] + Phosphate [cytosol] + H+ [cytosol] + L-Valine [cytosol]. Nonpolar-Amino-Acid-Transporting Atpase (EC 3.6.3.22), no gene assigned.
- 2 H+ [extracellular] + 2 L-Histidine [extracellular] <=> 2 H+ [cytosol] + 2 L-Histidine [cytosol]. Cotransport of L-histidine and H+, no gene assigned.
- 2 L-Serine [extracellular] + 2 H+ [extracellular] <=> 2 L-Serine [cytosol] + 2 H+ [cytosol]. Cotransport of L-serine and H+, no gene assigned.
- L-Arginine [extracellular] + L-Glutamine [extracellular] <=> L-Arginine [cytosol] + L-Glutamine [cytosol]. sodium independent glutamine/arginine exchange, no gene assigned.
- D-Glucose [extracellular] + Phosphoenolpyruvate [cytosol] => Pyruvate [cytosol] + D-glucose-6-phosphate [cytosol]. D-Glucose Transport Via Pep:Pyr Pts, no gene assigned.
- H+ [extracellular] + L-Threonine [extracellular] <=> H+ [cytosol] + L-Threonine [cytosol]. Trans-Rxnbwi-115637.Ce.Maizeexp.Thr_Thr, no gene assigned.
- 2 L-Alanine [extracellular] + 2 H+ [extracellular] <=> 2 L-Alanine [cytosol] + 2 H+ [cytosol]. Cotransport of L-alanine and H+, no gene assigned.
- L-Lysine [extracellular] <=> L-Lysine [cytosol]. L-lysine transport via diffusion (extracellular to periplasm), no gene assigned.
- 2 Glycine [extracellular] + 2 H+ [extracellular] <=> 2 Glycine [cytosol] + 2 H+ [cytosol]. Cotransport of L-glycine and H+, no gene assigned.
- H+ [extracellular] + L-Isoleucine [extracellular] <=> H+ [cytosol] + L-Isoleucine [cytosol]. Trans-Rxnbwi-115637.Ce.Maizeexp.Ile_Ile, no gene assigned.
- L-Asparagine [extracellular] <=> L-Asparagine [cytosol]. Trans-Rxnbwi-115362.Ce.Maizeexp.Asn_Asn, no gene assigned.